# Cardiolipin Biosynthesis CL(16:0/16:0/18:0/20:2(11Z,14Z)) (SMP0205932)

Organism: Homo sapiens
Category: Metabolite Pathway / Metabolic

## Summary
Cardiolipin (CL) is an important component of the inner mitochondrial membrane where it constitutes about 20% of the total lipid composition. It is essential for the optimal function of numerous enzymes that are involved in mitochondrial energy metabolism (Wikipedia). Cardiolipin biosynthesis occurs mainly in the mitochondria, but there also exists an alternative synthesis route for CDP-diacylglycerol that takes place in the endoplasmic reticulum. This second route may supplement this pathway. All membrane-localized enzymes are coloured dark green in the image. First, dihydroxyacetone phosphate (or glycerone phosphate) from glycolysis is used by the cytosolic enzyme glycerol-3-phosphate dehydrogenase [NAD(+)] to synthesize sn-glycerol 3-phosphate. Second, the mitochondrial outer membrane enzyme glycerol-3-phosphate acyltransferase esterifies an acyl-group to the sn-1 position of sn-glycerol 3-phosphate to form 1-acyl-sn-glycerol 3-phosphate (lysophosphatidic acid or LPA). Third, the enzyme 1-acyl-sn-glycerol-3-phosphate acyltransferase converts LPA into phosphatidic acid (PA or 1,2-diacyl-sn-glycerol 3-phosphate) by esterifying an acyl-group to the sn-2 position of the glycerol backbone. PA is then transferred to the inner mitochondrial membrane to continue cardiolipin synthesis. Fourth, magnesium-dependent phosphatidate cytidylyltransferase catalyzes the conversion of PA into CDP-diacylglycerol. Fifth, CDP-diacylglycerol--glycerol-3-phosphate 3-phosphatidyltransferase synthesizes phosphatidylglycerophosphate (PGP). Sixth, phosphatidylglycerophosphatase and protein-tyrosine phosphatase dephosphorylates PGP to form phosphatidylglycerol (PG). Last, cardiolipin synthase catalyzes the synthesis of cardiolipin by transferring a phosphatidyl group from a second CDP-diacylglycerol to PG. It requires a divalent metal cation cofactor.

## Reactions among these elements
1. Dihydroxyacetone phosphate + NADH => Glycerol 3-phosphate + NAD; enzyme: Glycerol-3-phosphate dehydrogenase [NAD(+)], cytoplasmic (GPD1)
2. LysoPA(16:0/0:0) => PA(16:0/16:0); enzyme: Phosphatidate cytidylyltransferase 2
3. Cytidine triphosphate + PA(16:0/16:0) => Pyrophosphate + CDP-DG(16:0/16:0); enzyme: Phosphatidate cytidylyltransferase 2 (CDS2)
4. CDP-DG(16:0/16:0) => PGP(16:0/16:0); enzyme: CDP-diacylglycerol--glycerol-3-phosphate 3-phosphatidyltransferase, mitochondrial (PGS1)
5. PGP(16:0/16:0) => PG(16:0/16:0); enzyme: Phosphatidylglycerophosphatase and protein-tyrosine phosphatase 1 (PTPMT1)
6. PGP(16:0/16:0) + Water => PG(16:0/16:0) + Phosphate; enzyme: Phosphatidylglycerophosphatase and protein-tyrosine phosphatase 1 (PTPMT1)
7. CDP-DG(16:0/16:0) + Glycerol 3-phosphate => PGP(16:0/16:0) + Cytidine monophosphate; enzyme: CDP-diacylglycerol--glycerol-3-phosphate 3-phosphatidyltransferase, mitochondrial (PGS1)

## Proteins
Glycerol-3-phosphate dehydrogenase [NAD(+)], cytoplasmic (GPD1, P21695); 1-Acyl-sn-glycerol-3-phosphate acyltransferase epsilon (AGPAT5, Q9NUQ2); Phosphatidate cytidylyltransferase 2 (CDS2, O95674); CDP-diacylglycerol--glycerol-3-phosphate 3-phosphatidyltransferase, mitochondrial (PGS1, Q32NB8); Phosphatidylglycerophosphatase and protein-tyrosine phosphatase 1 (PTPMT1, Q8WUK0); Cardiolipin synthase (CRLS1, Q9UJA2); Glycerol-3-phosphate acyltransferase

## Genes in the diagram
GPAM

## Metabolites
CDP-DG(16:0/16:0); Coenzyme A; Cytidine monophosphate; Cytidine triphosphate; Dihydroxyacetone phosphate; Glycerol 3-phosphate; Hydrogen Ion; LysoPA(16:0/0:0); NAD; NADH; PA(16:0/16:0); PG(16:0/16:0); PGP(16:0/16:0); Phosphate; Pyrophosphate; Water

## References
PMID 16678169, PMID 21173190, PMID 22409430, PMID 18238778, PMID 24549054, PMID 7772607, PMID 14702039, PMID 17974005